SRR9220210.asm1 (Gibbons-Lab/2021_microbiome_course_data): Transport of unknown mechanism
Organism: an organism or community that the file does not name
5 reactions and 1 gene.
The model file names no subsystems; reactions are grouped by the subsystem or pathway that their identifiers have in BiGG, VMH, KEGG or MetaCyc, so a group may be only a fragment of its pathway.

1. 4 Aminobenzoate mitochondrial transport via diffusion (4ABZt)
   4-Aminobenzoate [cytosol] <-> 4-Aminobenzoate [extracellular space]

2. Acetamide transport, extracellular (ADtr)
   Acetamide [extracellular space] -> Acetamide [cytosol]

3. Release of biotin across the basolatral membrane (BTNTe)
   Biotin [cytosol] <-> Biotin [extracellular space]
   Genes: k141_229_5

4. DH23t
   2,3-Dihydroxybenzoate [cytosol] + H+ [cytosol] -> 2,3-dihydroxybenzoate [extracellular space]

5. IBTOLt
   Isobutanol [cytosol] -> Isobutanol [extracellular space]